Pentose and glucuronate interconversions in Staphylococcus aureus M1228
Subsystem of AGORA2 Staphylococcus aureus M1228, a genome-scale metabolic model of Staphylococcus aureus M1228, version 2.01. It holds 3 reactions and 3 genes.

1. L-arabinitol:NADP oxidoreductase, EC 1.1.1.21
   L-arabinitol + Nicotinamide adenine dinucleotide phosphate <=> L-arabinose + proton + Nicotinamide adenine dinucleotide phosphate - reduced  (cytosol)
   Genes: I894_RS15830 or I894_RS10565

2. L-ribulose-5-phosphate 3-epimerase, EC 5.1.3.22, 5.-.-.-
   L-Ribulose 5-phosphate <=> L-Xylulose 5-phosphate  (cytosol)
   Genes: 1303785.3.1736_38.peg

3. UDPglucoseNAD+ oxidoreductase, EC 1.1.1.22
   Water + 2 Nicotinamide adenine dinucleotide + UDPglucose <=> 3 proton + 2 Nicotinamide adenine dinucleotide - reduced + UDP-D-glucuronate  (cytosol)

Genes: I894_RS15830, I894_RS10565, 1303785.3.1736_38.peg